Aggregatibacter aphrophilus NJ8700 (cgj-tang/MAMBO_MCMC_run): Pyruvate metabolism
Organism: Aggregatibacter aphrophilus NJ8700
13 reactions and 17 genes.
The model file names no subsystems; reactions are grouped by the subsystem or pathway that their identifiers have in BiGG, VMH, KEGG or MetaCyc, so a group may be only a fragment of its pathway.

reaction | equation | compartment | EC | gene rule | PMID
acetate kinase | acetate + ATP <-> Acetyl phosphate + ADP | cytosol | 2.7.2.1 | g.2675.peg.2137 | -
phosphotransacetylase | Acetyl-CoA + phosphate <-> Acetyl phosphate + CoA | cytosol | 2.3.1.8 | g.2675.peg.2161 | -
2-Oxogluterate synthase | CO2 + NADH + Succinyl-CoA -> 2-Oxoglutarate + CoA + NAD+ | cytosol | 1.2.4.2, 1.8.1.4, 2.3.1.61 | 634176.4.peg.415 or 634176.4.peg.416 | -
alcohol dehydrogenase (ethanol) | ethanol + NAD+ <-> acetaldehyde + H+ + NADH | cytosol | 1.1.1.1 | g.2675.peg.51 or g.2675.peg.51 | -
acetaldehyde dehydrogenase (acetylating) | acetaldehyde + CoA + NAD+ <-> Acetyl-CoA + H+ + NADH | cytosol | 1.2.1.10 | g.2675.peg.51 | -
Acetyl-CoA:carbon-dioxide ligase (ADP-forming) | Acetyl-CoA + Carboxybiotin-carboxyl-carrier protein -> Holocarboxylase (biotin covalent bound to Lys residue of apoC) + Malonyl-CoA | cytosol | 6.4.1.2 | g.2675.peg.1145 and g.2675.peg.1791 | -
D-Lactate dehydrogenase irreversible | 2 Ferricytochrome c + (R)-lactate -> 2 Ferrocytochrome C + 2 H+ + pyruvate | cytosol | 1.1.2.4, 1.1.2.5 | g.2675.peg.675 | -
L-Lactate dehydrogenase, reversible | 2 Ferricytochrome c + (S)-lactate <-> 2 Ferrocytochrome C + 2 H+ + pyruvate | cytosol | 1.1.2.3 | g.2675.peg.538 | -
D-lactate dehydrogenase | (R)-lactate + NAD+ <-> H+ + NADH + pyruvate | cytosol | 1.1.1.28 | g.2675.peg.675 or g.2675.peg.675 | -
pyruvate formate lyase | CoA + pyruvate -> Acetyl-CoA + Formate | cytosol | 2.3.1.54 | g.2675.peg.2193 or g.2675.peg.452 or g.2675.peg.602 | -
oxaloacetate decarboxylase | H+ + Oxaloacetate -> CO2 + pyruvate | cytosol | 1.1.1.38, 1.1.1.40, 4.1.1.3 | g.2675.peg.1325 or g.2675.peg.1665 or g.2675.peg.1239 | -
phosphoenolpyruvate carboxylase, reversible | H+ + Oxaloacetate + phosphate <-> CO2 + H2O + Phosphoenolpyruvate | cytosol | 4.1.1.31 | g.2675.peg.2158 | -
Pyrophosphate:acetate phosphotransferase | acetate + Diphosphate -> Acetyl phosphate + phosphate | cytosol | - | g.2675.peg.1474 | -